Cysteine and methionine metabolism in Firmicutes bacterium UBA1702 (metagenomic species pangenome msp_1415)
Subsystem of Gut microbiome atlas model msp_1415, a genome-scale metabolic model of Firmicutes bacterium UBA1702 (metagenomic species pangenome msp_1415). It holds 16 reactions.
The model file names no subsystems; reactions are grouped by the subsystem or pathway that their identifiers have in BiGG, VMH, KEGG or MetaCyc, so a group may be only a fragment of its pathway.

1. S-Adenosyl-L-homocysteine hydrolase, EC 3.3.1.1
   Adenosine + Homocysteine => H2O + S-Adenosyl-homocysteine  (cytosol)

2. S-Adenosyl-L-homocysteine homocysteinylribohydrolase, EC 3.2.2.9
   H2O + S-Adenosyl-homocysteine <=> Adenine + S-Ribosylhomocysteine  (cytosol)

3. serine O-acetyltransferase, EC 2.3.1.30
   Acetyl-CoA + L-Serine => CoA + O-Acetyl-L-serine  (cytosol)

4. O3-Acetyl-L-serine acetate-lyase (adding hydrogen sulfide), EC 2.5.1.47, 2.5.1.65, 4.2.99.8
   H2S + O-Acetyl-L-serine => Acetate + H+ + L-Cysteine  (cytosol)

5. O-Acetyl-L-homoserine succinate-lyase (adding cysteine), EC 2.5.1.49, 4.2.99.9
   L-Cysteine + O-Acetyl-L-homoserine <=> Acetate + Cystathionine  (cytosol)

6. L-Cysteine L-homocysteine-lyase (deaminating), EC 4.1.99.1, 4.4.1.1, 4.4.1.8
   H2O + L-Cysteine => NH3 + Pyruvate + H2S  (cytosol)

7. L-Cystine Lysteine-lyase (deaminating), EC 4.4.1.1, 4.4.1.8
   H2O + L-Cystine <=> NH3 + Pyruvate + Thiocysteine  (cytosol)

8. L-Cysteine:oxygen oxidoreductase, EC 1.13.11.20
   O2 + L-Cysteine => H+ + 3-Sulfinoalanine  (cytosol)

9. L-Cysteine:2-oxoglutarate aminotransferase, EC 2.6.1.3, 2.6.1.1
   2-Oxoglutarate + L-Cysteine <=> L-Glutamate + Mercaptopyruvate  (cytosol)

10. L-Cysteate:2-oxoglutarate aminotransferase, EC 2.6.1.1
   2-Oxoglutarate + L-Cysteate <=> L-Glutamate + 3-Sulfopyruvate  (cytosol)

11. 3-Sulfino-L-alanine:2-oxoglutarate aminotransferase, EC 2.6.1.1
   L-Glutamate + 3-Sulfinopyruvate => 2-Oxoglutarate + 3-Sulfinoalanine  (cytosol)

12. 2-keto-4-methylthiobutyrate transamination, EC 2.6.1.5, 2.6.1.57
   L-Glutamate + 4-methylthio 2-oxobutyrate <=> 2-Oxoglutarate + L-Methionine  (cytosol)

13. ATP:L-methione S-adenosyltransferase, EC 2.5.1.6
   H2O + ATP + L-Methionine <=> Phosphate + PPi + S-Adenosyl-L-methionine  (cytosol)

14. 5-Methyltetrahydrofolate:L-homocysteine S-methyltransferase, EC 2.1.1.13, 2.1.1.14
   5-Methyltetrahydrofolate + Homocysteine => L-Methionine + Tetrahydrofolate  (cytosol)

15. D-Cysteine sulfide-lyase (deaminating), EC 4.4.1.15
   H2O + D-Cysteine => NH3 + Pyruvate + H2S  (cytosol)

16. L-cysteate bisulfite-lyase (deaminating), EC 4.4.1.25
   H2O + L-Cysteate => NH3 + Pyruvate + Sulfite  (cytosol)